A KEGG organism pathway
Organism: Brevipalpus obovatus (Eukaryotes > Animals > other Arthropods > Chelicerates)
Derived from the reference map by orthology, which does not show that the pathway is active here.
Only part of this genome's gene assignments is listed here.

Reaction sequence 1 (genes listed for only part of it)
Step 1: alpha-D-Glucose => alpha-D-Glucose 6-phosphate. ATP + alpha-D-Glucose <=> ADP + alpha-D-Glucose 6-phosphate (R01786, EC 2.7.1.1). Catalysed by hexokinase: Hex-A (141852867).
Step 2: alpha-D-Glucose 6-phosphate => D-Glucose 1-phosphate. D-Glucose 1-phosphate <=> alpha-D-Glucose 6-phosphate (R00959, EC 5.4.2.2). Catalysed by phosphoglucomutase: Pgm1 (141853134).
Step 3: D-Glucose 1-phosphate => UDP-glucose. Reaction R00289.

Further reactions
- D-Mannose => D-Mannose 6-phosphate. ATP + D-Mannose <=> ADP + D-Mannose 6-phosphate (R01326, EC 2.7.1.1). Catalysed by hexokinase: Hex-A.
- UDP-glucose <=> UDP-alpha-D-galactose (R00291, EC 5.1.3.2). Catalysed by UDP-glucose 4-epimerase: Gale (141854850).
- D-Fructose => D-Fructose 6-phosphate. ATP + D-Fructose <=> ADP + D-Fructose 6-phosphate (R00760, EC 2.7.1.1). Catalysed by hexokinase: Hex-A.
- D-Glucosamine => D-Glucosamine 6-phosphate. ATP + D-Glucosamine <=> ADP + D-Glucosamine 6-phosphate (R01961, EC 2.7.1.1). Catalysed by hexokinase: Hex-A.

Name of this pathway: Biosynthesis of nucleotide sugars - Brevipalpus obovatus
KEGG pathway bobo01250
Class: Pathway map

Modules complete in this genome
- GDP-Man biosynthesis, Man => GDP-Man (M01015)
